Phospholipid Biosynthesis CL(14:0/18:1(9Z)/17:0cycw7/14:0) (SMP0631200)

Organism: Bacteroides coprophilus DSM 18228 = JCM 13818
Category: Metabolite Pathway / Metabolic
Propagated by homology from SMP0001064

Summary
Phospholipids are membrane components in E. coli. The major phospholipids of E. coli are phosphatidylethanolamine, phosphatidylglycerol, and cardiolipin. All phospholipids contain sn-glycerol-3-phosphate esterified with fatty acids at the sn-1 and sn-2 positions. The reaction starts from a glycerone phosphate (dihydroxyacetone phosphate) produced in glycolysis. The glycerone phosphate is transformed into an sn-glycerol 3-phosphate (glycerol 3 phosphate) by NADPH-driven glycerol-3-phosphate dehydrogenase. sn-Glycerol 3-phosphate is transformed to a 1-acyl-sn-glycerol 3-phosphate (lysophosphatidic acid). This can be achieved by an sn-glycerol-3-phosphate acyltransferase that interacts either with a long-chain acyl-CoA or with an acyl-[acp]. The 1-acyl-sn-glycerol 3-phosphate is transformed into a 1,2-diacyl-sn-glycerol 3-phosphate (phosphatidic acid) through a 1-acylglycerol-3-phosphate O-acyltransferase. This compound is then converted into a CPD-diacylglycerol through a CTP phosphatidate cytididyltransferase. CPD-diacylglycerol can be transformed either into an L-1-phosphatidylserine or an L-1-phosphatidylglycerol-phosphate through a phosphatidylserine synthase or a phosphatidylglycerophosphate synthase, respectively. The L-1-phosphatidylserine transforms into L-1-phosphatidylethanolamine through a phosphatidylserine decarboxylase. On the other hand, L-1-phosphatidylglycerol-phosphate gets transformed into an L-1-phosphatidyl-glycerol through a phosphatidylglycerophosphatase. These 2 products combine to produce a cardiolipin and an ethanolamine. The L-1 phosphatidyl-glycerol can also interact with cardiolipin synthase resulting in a glycerol and a cardiolipin.

Metabolites
acyl-[acp] ; a holo-[acyl-carrier protein]; Carbon dioxide; CDP-DG(14:0/18:1(9Z)); CDP-DG(17:0cycw7/14:0); CL(14:0/18:1(9Z)/17:0cycw7/14:0); Coenzyme A; Cytidine monophosphate; Cytidine triphosphate; Dihydroxyacetone phosphate; Ethanolamine; Glycerol; Glycerol 3-phosphate; Hydrogen Ion; L-Serine; LysoPA(14:0/0:0); NADP; NADPH; Oleoyl-CoA; PA(14:0/18:1(9Z)); PE(14:0/18:1(9Z)); PG(14:0/18:1(9Z)); PG(17:0cycw7/14:0); PGP(17:0cycw7/14:0); Phosphate; PS(14:0/18:1(9Z)); Pyrophosphate; Tetradecanoyl-CoA ; Water